Model Exported from COBRA Toolbox (emilpaulitz/PCM): MetaCyc:adenosine nucleotides degradation I
Organism: an organism or community that the file does not name
3 reactions.

1. AMP aminohydrolase (R00181), EC 3.5.4.17, 3.5.4.6
   Adenosine 5-monophosphate + H2O, water + H+, proton + 0.446751 prot_standard => Inosine 5-Monophosphate + Ammonia  (chloroplast)
   Note: Evidence and GPR from Uniprot or BRENDA

2. IMP:NAD+ oxidoreductase (R01130), EC 1.1.1.205
   H2O, water + H+, proton + Inosine 5-Monophosphate + Nicotinamide adenine dinucleotide + 0.446751 prot_standard => Nicotinamide adenine dinucleotide - reduced + Xanthosine 5'-phosphate  (chloroplast)
   Note: Evidence and GPR from Uniprot or BRENDA

3. IMP:NAD+ oxidoreductase (reversible) (R01130_REV), EC 1.1.1.205
   Nicotinamide adenine dinucleotide - reduced + Xanthosine 5'-phosphate + 0.446751 prot_standard => H2O, water + H+, proton + Inosine 5-Monophosphate + Nicotinamide adenine dinucleotide  (chloroplast)
   Note: Evidence and GPR from Uniprot or BRENDA